One subsystem of Path2Models BMID000000140563, a genome-scale metabolic model of Kineococcus radiotolerans (strain ATCC BAA-149 / DSM 14245 / SRS30216): 9 reactions and 3 genes.
The model assigns no subsystems; reactions are grouped by the KEGG pathway of their KEGG reaction, so a group may be only a fragment of its pathway. Arrows are two-way because the pipeline did not curate directions.

1. carotenoid beta-end group lyase (decyclizing), EC 5.5.1.-, 5.5.1.19
   neurosporene <-> beta-zeacarotene  (intracellular)
   Genes: Krad_0091

2. carotenoid beta-end group lyase (decyclizing), EC 5.5.1.19
   beta-zeacarotene <-> 7,8-Dihydro-beta-carotene  (intracellular)
   Genes: Krad_0091

3. carotenoid beta-end group lyase (decyclizing), EC 5.5.1.19
   all-trans-beta-carotene <-> gamma-carotene  (intracellular)
   Genes: Krad_0091

4. carotenoid beta-end group lyase (decyclizing), EC 5.5.1.19
   lycopene <-> gamma-carotene  (intracellular)
   Genes: Krad_0091

5. carotenoid beta-end group lyase (decyclizing), EC 5.5.1.-, 5.5.1.19
   delta-carotene <-> alpha-carotene  (intracellular)
   Genes: Krad_0091

6. Geranylgeranyl-diphosphate:geranylgeranyl-diphosphate geranylgeranyltransferase, EC 2.5.1.32, 2.5.1.99
   2 Geranylgeranyl diphosphate <-> diphosphate(3-) + (1R,2R,3R)-prephytoene diphosphate  (intracellular)
   Genes: Krad_3229

7. prephytoene diphosphate:geranylgeranyl-diphosphate geranylgeranyltransferase, EC 2.5.1.32
   diphosphate(3-) + 15-cis-phytoene <-> (1R,2R,3R)-prephytoene diphosphate  (intracellular)
   Genes: Krad_3229

8. prephytoene diphosphate:geranylgeranyl-diphosphate geranylgeranyltransferase, EC 2.5.1.32, 2.5.1.99
   diphosphate(3-) + all-trans-phytoene <-> (1R,2R,3R)-prephytoene diphosphate  (intracellular)
   Genes: Krad_3229 or MetaCyc_GI4N_3562_MONOMER

9. farnesyl-diphosphate:farnesyl-diphosphate farnesyltransferase, EC 2.5.1.-, 2.5.1.103, 2.5.1.21, 2.5.1.96
   2 Farnesyl diphosphate <-> diphosphate(3-) + presqualene diphosphate  (intracellular)
   Genes: MetaCyc_GI4N_3562_MONOMER

Subsystem: Carotenoid biosynthesis